One subsystem of iIS312 (SBRG/bigg_models_data), a genome-scale metabolic model of an organism or community that the file does not name: 53 reactions and 45 genes.

reaction | equation | compartment | EC | gene rule | PMID
purine nucleosidase (adenosine) | Adenosine + H2O → Adenine + D Ribose | cytosol | - | TCDM_00313 | -
adenine phosphoribosyltransferase | Adenine + 5-Phospho-alpha-D-ribose 1-diphosphate ⇌ AMP C10H12N5O7P + Diphosphate | cytosol | - | TCDM_01381 or TCDM_01382 | -
purine nucleosidase (guanosine) | Guanosine + H2O → Guanine + D Ribose | cytosol | - | TCDM_00313 | -
guanine phosphoribosyltransferase | Guanine + 5-Phospho-alpha-D-ribose 1-diphosphate ⇌ GMP + Diphosphate | cytosol | - | TCDM_01381 or TCDM_01382 | -
guanylate kinase (GMP:ATP) | ATP C10H12N5O13P3 + GMP ⇌ ADP C10H12N5O10P2 + GDP | cytosol | 2.7.4.8 | TCDM_04894 or TCDM_06585 | -
guanine deaminase | Guanine + H2O + H+ → Ammonium + Xanthine | cytosol | 3.5.4.3 | TCDM_04261 | -
purine nucleosidase (inosine) | H2O + Inosine → Hypoxanthine + D Ribose | cytosol | - | TCDM_00313 | -
purine nucleosidase (xanthosine) | H2O + Xanthosine → D Ribose + Xanthine | cytosol | - | TCDM_00313 | -
ribonucleoside-diphosphate reductase, nuclear (tryparedoxin) | ADP + Reduced tryparedoxin → dADP + H2O + Oxidized tryparedoxin | nucleus | - | TCDM_04552 or TCDM_08240 | -
nucleoside-diphosphate kinase (ATP:dADP) | ATP + dADP ⇌ ADP + dATP | nucleus | - | TCDM_00105 or TCDM_02792 | -
adenylosuccinate synthetase | asp DASH L c + GTP + IMP → N6 1 2 Dicarboxyethyl AMP + GDP + 2 H+ + Phosphate | cytosol | 6.3.4.4 | TCDM_08690 | -
adenylsuccinate lyase | N6 1 2 Dicarboxyethyl AMP ⇌ AMP C10H12N5O7P + Fumarate | cytosol | 4.3.2.2 | TCDM_07701 | -
adenylosuccinate lyase | S 2 5 Amino 1 5 phospho D ribosyl imidazole 4 carboxamidosuccinate ⇌ 5 Amino 1 5 Phospho D ribosyl imidazole 4 carboxamide + Fumarate | cytosol | 4.3.2.2 | TCDM_07701 | -
1-(5'-Phosphoribosyl)-5-amino-4-imidazolecarboxamide:pyrophosphate phosphoribosyltransferase | 5 Amino 1 5 Phospho D ribosyl imidazole 4 carboxamide + Diphosphate ⇌ 5 Amino 4 imidazolecarboxyamide + 5-Phospho-alpha-D-ribose 1-diphosphate | cytosol | 2.4.2.7 | TCDM_01381 or TCDM_01382 | -
adenosine kinase | Adenosine + ATP C10H12N5O13P3 ⇌ ADP C10H12N5O10P2 + AMP C10H12N5O7P + H+ | cytosol | - | TCDM_01513 or TCDM_02507 | -
adenosine kinase | Adenosine + ATP C10H12N5O13P3 ⇌ ADP C10H12N5O10P2 + AMP C10H12N5O7P + H+ | glycosome | - | TCDM_01513 or TCDM_02508 | -
adenosine kinase | Adenosine + ATP C10H12N5O13P3 ⇌ ADP C10H12N5O10P2 + AMP + H+ | mitochondria | 2.7.1.20, 2.7.1.74 | TCDM_01513 or TCDM_02509 | -
adenosine kinase | Adenosine + ATP ⇌ ADP + AMP + H | endoplasmic_Reticulum | - | TCDM_01513 or TCDM_02510 | -
deoxyadenosine kinase | ATP C10H12N5O13P3 + Deoxyadenosine → ADP C10H12N5O10P2 + dAMP + H+ | cytosol | 2.7.1.145, 2.7.1.74, 2.7.1.76 | - | -
adenylate kinase | AMP C10H12N5O7P + ATP C10H12N5O13P3 ⇌ 2 ADP C10H12N5O10P2 | cytosol | 2.7.4.3 | TCDM_03235 or TCDM_04158 or TCDM_08877 or TCDM_13770 or TCDM_13973 or TCDM_14420 | -
adenylate kinase, mitochondrial | AMP + ATP C10H12N5O13P3 ⇌ 2 ADP C10H12N5O10P2 | mitochondria | 2.7.4.3 | TCDM_03235 or TCDM_04158 or TCDM_08877 or TCDM_13770 or TCDM_13973 or TCDM_14420 | -
Adenosine monophosphate deaminase | AMP C10H12N5O7P + H2O ⇌ IMP + Ammonia | glycosome | - | TCDM_06911 or TCDM_06912 or TCDM_07353 or TCDM_07809 or TCDM_07810 or TCDM_08771 | -
IMP dehydrogenase, glycosome | H2O + IMP + NAD+ → H+ + NADH + Xanthosine 5 phosphate | glycosome | - | TCDM_09871 | -
phosphoribosylpyrophosphate synthetase | ATP C10H12N5O13P3 + Alpha-D-Ribose 5-phosphate → AMP C10H12N5O7P + H+ + 5-Phospho-alpha-D-ribose 1-diphosphate | cytosol | - | TCDM_01624 or TCDM_02935 or TCDM_04347 or TCDM_07491 | -
phosphoribosylpyrophosphate synthetase | ATP C10H12N5O13P3 + Alpha-D-Ribose 5-phosphate → AMP C10H12N5O7P + H+ + 5 Phospho alpha D ribose 1 diphosphate | glycosome | - | TCDM_01624 or TCDM_02935 or TCDM_04347 or TCDM_07491 | -
hypoxanthine phosphoribosyltransferase (Hypoxanthine) | Hypoxanthine + 5 Phospho alpha D ribose 1 diphosphate → IMP + Diphosphate | glycosome | - | TCDM_05590 | -
nucleoside-diphosphate kinase (ATP:GDP) | ATP C10H12N5O13P3 + GDP ⇌ ADP C10H12N5O10P2 + GTP | cytosol | 2.7.4.6 | TCDM_00105 or TCDM_02792 | -
nucleoside-diphosphate kinase (ATP:UDP) | ATP C10H12N5O13P3 + UDP ⇌ ADP C10H12N5O10P2 + UTP | cytosol | 2.7.4.6 | TCDM_00105 or TCDM_02792 | -
nucleoside-diphosphate kinase (ATP:CDP) | ATP C10H12N5O13P3 + CDP ⇌ ADP C10H12N5O10P2 + CTP | cytosol | 2.7.4.6 | TCDM_00105 or TCDM_02792 | -
nucleoside-diphosphate kinase (ATP:dTDP) | ATP C10H12N5O13P3 + dTDP ⇌ ADP C10H12N5O10P2 + dTTP | cytosol | 2.7.4.6 | TCDM_00105 or TCDM_02792 | -
nucleoside-diphosphate kinase (ATP:dUDP) | ATP C10H12N5O13P3 + dUDP ⇌ ADP C10H12N5O10P2 + dUTP | cytosol | 2.7.4.6 | TCDM_00105 or TCDM_02792 | -
nucleoside-diphosphate kinase (ATP:dCDP) | ATP C10H12N5O13P3 + dCDP ⇌ ADP C10H12N5O10P2 + dCTP | cytosol | 2.7.4.6 | TCDM_00105 or TCDM_02792 | -
nucleoside-diphosphate kinase (ATP:dADP) | ATP C10H12N5O13P3 + dADP ⇌ ADP C10H12N5O10P2 + dATP | cytosol | 2.7.4.6 | TCDM_00105 or TCDM_02792 | -
nucleoside-diphophate kinase (ATP:IDP) | ATP C10H12N5O13P3 + IDP ⇌ ADP C10H12N5O10P2 + ITP | cytosol | 2.7.4.6 | TCDM_00105 or TCDM_02792 | -
nucleoside-diphophate kinase (ATP:IDP) | ATP C10H12N5O13P3 + dIDP + H+ ⇌ ADP C10H12N5O10P2 + dITP | cytosol | 2.7.4.6 | TCDM_00105 or TCDM_02792 | -
adenylate cyclase | ATP C10H12N5O13P3 → cAMP + Diphosphate | cytosol | 4.6.1.1 | TCDM_04492 or TCDM_05518 or TCDM_06651 or TCDM_06652 or TCDM_06674 or TCDM_11064 or TCDM_13070 | -
guanylate kinase (GMP:ATP) | ATP + GMP ⇌ ADP + GDP | endoplasmic_Reticulum | - | TCDM_04894 or TCDM_06585 | -
deoxyguanylate kinase (dGMP:ATP) | ATP C10H12N5O13P3 + dGMP ⇌ ADP C10H12N5O10P2 + dGDP | cytosol | 2.7.4.12, 2.7.4.13, 2.7.4.8 | TCDM_04894 or TCDM_06585 | -
nucleoside-diphosphate kinase (ATP:dGDP) | ATP C10H12N5O13P3 + dGDP ⇌ ADP C10H12N5O10P2 + dGTP | cytosol | 2.7.4.6 | TCDM_00105 or TCDM_02792 | -
deoxyguanylate kinase (dGMP:ATP) | ATP + dGMP ⇌ ADP + dGDP | endoplasmic_Reticulum | - | TCDM_04894 or TCDM_06585 | -
GMP synthase (glutamine-hydrolysing) | ATP C10H12N5O13P3 + L Glutamine + H2O + Xanthosine 5 phosphate → AMP C10H12N5O7P + glu DASH L c + GMP + 2 H+ + Diphosphate | cytosol | 6.3.5.2 | TCDM_06857 | -
nucleoside-diphosphate kinase (ATP:GDP) | ATP + GDP ⇌ ADP + GTP | nucleus | - | TCDM_00105 or TCDM_02792 | -
nucleoside-diphosphate kinase (ATP:UDP) | ATP + UDP ⇌ ADP + UTP | nucleus | - | TCDM_00105 or TCDM_02792 | -
nucleoside-diphosphate kinase (ATP:CDP) | ATP + CDP ⇌ ADP + CTP | nucleus | - | TCDM_00105 or TCDM_02792 | -
nucleoside-diphosphate kinase (ATP:dTDP) | ATP + dTDP ⇌ ADP + dTTP | nucleus | - | TCDM_00105 or TCDM_02792 | -
nucleoside-diphophate kinase (ATP:IDP) | ATP + IDP ⇌ ADP + ITP | nucleus | - | TCDM_00105 or TCDM_02792 | -
nucleoside-diphophate kinase (ATP:IDP) | ATP + dIDP + H ⇌ ADP + dITP | nucleus | - | TCDM_00105 or TCDM_02792 | -
ribonucleoside-diphosphate reductase (GDP), nuclear (tryparedoxin) | GDP + Reduced tryparedoxin → dGDP + H2O + Oxidized tryparedoxin | nucleus | - | TCDM_04552 or TCDM_08240 | -
nucleoside-diphosphate kinase (ATP:dGDP) | ATP + dGDP ⇌ ADP + dGTP | nucleus | - | TCDM_00105 or TCDM_02792 | -
ribonucleoside-diphosphate reductase (CDP), nuclear (tryparedoxin) | CDP + Reduced tryparedoxin → dCDP + H2O + Oxidized tryparedoxin | nucleus | - | TCDM_04552 or TCDM_08241 | -
nucleoside-diphosphate kinase (ATP:dCDP) | ATP + dCDP ⇌ ADP + dCTP | nucleus | - | TCDM_00105 or TCDM_02792 | -
ribonucleoside-diphosphate reductase (UDP), nuclear (tryparedoxin) | Reduced tryparedoxin + UDP → dUDP + H2O + Oxidized tryparedoxin | nucleus | - | TCDM_04552 or TCDM_08242 | -
nucleoside-diphosphate kinase (ATP:dUDP) | ATP + dUDP ⇌ ADP + dUTP | nucleus | - | TCDM_00105 or TCDM_02792 | -

Genes: TCDM_00313, TCDM_01381, TCDM_01382, TCDM_04552, TCDM_08240, TCDM_08690, TCDM_01513, TCDM_02507, TCDM_02508, TCDM_02509, TCDM_02510, TCDM_05590, TCDM_03235, TCDM_04158, TCDM_08877, TCDM_13770, TCDM_13973, TCDM_14420, TCDM_07701, TCDM_09871, TCDM_06911, TCDM_06912, TCDM_07353, TCDM_07809, TCDM_07810, TCDM_08771, TCDM_01624, TCDM_02935, TCDM_04347, TCDM_07491, TCDM_00105, TCDM_02792, TCDM_04492, TCDM_05518, TCDM_06651, TCDM_06652, TCDM_06674, TCDM_11064, TCDM_13070, TCDM_04894, TCDM_06585, TCDM_06857, TCDM_04261, TCDM_08241, TCDM_08242

Subsystem: *Purine Metabolism